Biosynthesis of vancomycin group antibiotics in Streptococcus pyogenes A20
Subsystem of Path2Models BMID000000142500, a genome-scale metabolic model of Streptococcus pyogenes A20. It holds 1 reaction and 1 gene.
The model assigns no subsystems; reactions are grouped by the KEGG pathway of their KEGG reaction, so a group may be only a fragment of its pathway. Arrows are two-way because the pipeline did not curate directions.

reaction | equation | compartment | EC | gene rule | PMID
dTDPglucose 4,6-hydro-lyase | H2O + dTDP-4-dehydro-6-deoxy-alpha-D-glucose ⇌ dTDP-alpha-D-glucose | intracellular | 4.2.1.46 | A20_0780 | -